A KEGG organism pathway
Organism: Methylobacterium durans (Prokaryotes > Bacteria > Alphaproteobacteria > Methylobacterium) (part 2 of 2)
The steps and any description are KEGG's general ones. This genome's genes are matched to them by orthology.

Reaction sequence 11
(7) From the product of step 5: 6-Hydroxymethyl-7,8-dihydropterin diphosphate => Dihydropteroate. 6-Hydroxymethyl-7,8-dihydropterin diphosphate + 4-Aminobenzoate <=> Diphosphate + Dihydropteroate (R03067, EC 2.5.1.15). Catalysed by dihydropteroate synthase: folP.
(8) Dihydropteroate => Dihydrofolate. ATP + Dihydropteroate + L-Glutamate <=> ADP + Orthophosphate + Dihydrofolate (R02237, EC 6.3.2.12, 6.3.2.17). Catalysed by dihydrofolate synthase / folylpolyglutamate synthase: DK389_12945.
(9) Dihydrofolate <=> Tetrahydrofolate. Tetrahydrofolate + NAD+ <=> Dihydrofolate + NADH + H+ (R00936, EC 1.5.1.3). Catalysed by dihydrofolate reductase: DK389_17075. Alternatively: Tetrahydrofolate + NADP+ <=> Dihydrofolate + NADPH + H+ (R00939, EC 1.5.1.3). Catalysed by dihydrofolate reductase: DK389_17075.

Reaction sequence 12 (genes listed for only part of it)
(1) Sulfur-carrier protein => Adenylyl-[sulfur-carrier protein]. Reaction R07459. No gene is listed for this step.
(2) Adenylyl-[sulfur-carrier protein] => Thiocarboxy-[sulfur-carrier protein]. Reaction R07461. No gene is listed for this step.
(3) New starting compound: Glycine => Iminoglycine. Glycine + Oxygen <=> Iminoglycine + Hydrogen peroxide (R07463, EC 1.4.3.19). Catalysed by glycine oxidase: thiO (DK389_17530).
(4) 1-Deoxy-D-xylulose 5-phosphate + Iminoglycine + Thiocarboxy-[sulfur-carrier protein] => 2-[(2R,5Z)-2-Carboxy-4-methylthiazol-5(2H)-ylidene]ethyl phosphate. 1-Deoxy-D-xylulose 5-phosphate + Iminoglycine + Thiocarboxy-[sulfur-carrier protein] <=> 2-[(2R,5Z)-2-Carboxy-4-methylthiazol-5(2H)-ylidene]ethyl phosphate + Sulfur-carrier protein + 2 H2O (R10247, EC 2.8.1.10). Catalysed by thiazole synthase: thiG (DK389_17540).
(5) 2-[(2R,5Z)-2-Carboxy-4-methylthiazol-5(2H)-ylidene]ethyl phosphate => 2-(2-Carboxy-4-methylthiazol-5-yl)ethyl phosphate. Reaction R09977. No gene is listed for this step.
(6) New starting compound: Aminoimidazole ribotide => 4-Amino-2-methyl-5-(phosphooxymethyl)pyrimidine. Aminoimidazole ribotide + S-Adenosyl-L-methionine <=> 4-Amino-2-methyl-5-(phosphooxymethyl)pyrimidine + 5'-Deoxyadenosine + L-Methionine + Formate + CO (R03472, EC 4.1.99.17). Catalysed by phosphomethylpyrimidine synthase: DK389_18015.
(7) 4-Amino-2-methyl-5-(phosphooxymethyl)pyrimidine => 4-Amino-5-hydroxymethyl-2-methylpyrimidine diphosphate. ATP + 4-Amino-2-methyl-5-(phosphooxymethyl)pyrimidine <=> ADP + 4-Amino-5-hydroxymethyl-2-methylpyrimidine diphosphate (R04509, EC 2.7.4.7). Catalysed by hydroxymethylpyrimidine/phosphomethylpyrimidine kinase: thiD (DK389_01830).
(8) 4-Amino-5-hydroxymethyl-2-methylpyrimidine diphosphate + 2-(2-Carboxy-4-methylthiazol-5-yl)ethyl phosphate => Thiamin monophosphate. 4-Amino-5-hydroxymethyl-2-methylpyrimidine diphosphate + 2-(2-Carboxy-4-methylthiazol-5-yl)ethyl phosphate <=> Thiamin monophosphate + Diphosphate + CO2 (R10712, EC 2.5.1.3). Catalysed by thiamine-phosphate pyrophosphorylase: thiE (DK389_01835), DK389_03690, DK389_17545.
(9) Thiamin monophosphate => Thiamin diphosphate. ATP + Thiamin monophosphate <=> ADP + Thiamin diphosphate (R00617, EC 2.7.4.16). Catalysed by thiamine-monophosphate kinase: thiL (DK389_04200).

Reaction sequence 13 (genes listed for only part of it)
(1) Chorismate <=> 4-Hydroxybenzoate. Reaction R01302. No gene is listed for this step.
(2) 4-Hydroxybenzoate + all-trans-Polyprenyl diphosphate => 4-Hydroxy-3-polyprenylbenzoate. all-trans-Polyprenyl diphosphate + 4-Hydroxybenzoate <=> 4-Hydroxy-3-polyprenylbenzoate + Diphosphate (R05000, EC 2.5.1.39). Catalysed by 4-hydroxybenzoate polyprenyltransferase: DK389_15230.
(3) 4-Hydroxy-3-polyprenylbenzoate => 2-Polyprenylphenol. Reaction R04985. No gene is listed for this step.
(4) 2-Polyprenylphenol => 2-Polyprenyl-6-hydroxyphenol. Reaction R08768. No gene is listed for this step.
(5) 2-Polyprenyl-6-hydroxyphenol => 2-Polyprenyl-6-methoxyphenol. 2-Polyprenyl-6-hydroxyphenol + S-Adenosyl-L-methionine <=> 2-Polyprenyl-6-methoxyphenol + S-Adenosyl-L-homocysteine (R08769, EC 2.1.1.222). Catalysed by 2-polyprenyl-6-hydroxyphenyl methylase / 3-demethylubiquinone-9 3-methyltransferase: DK389_17285.
(6) 2-Polyprenyl-6-methoxyphenol => 2-Methoxy-6-all-trans-polyprenyl-1,4-benzoquinol. 2-Polyprenyl-6-methoxyphenol + Oxygen <=> 2-Methoxy-6-all-trans-polyprenyl-1,4-benzoquinol + H2O (R12658, EC 1.14.13.-). Catalysed by 2-octaprenyl-6-methoxyphenol hydroxylase: DK389_00740, DK389_27315.
(7) 2-Methoxy-6-all-trans-polyprenyl-1,4-benzoquinol => 5-Methoxy-2-methyl-3-(all-trans-polyprenyl)benzene-1,4-diol. S-Adenosyl-L-methionine + 2-Methoxy-6-all-trans-polyprenyl-1,4-benzoquinol <=> S-Adenosyl-L-homocysteine + 5-Methoxy-2-methyl-3-(all-trans-polyprenyl)benzene-1,4-diol (R09737, EC 2.1.1.201). Catalysed by demethylmenaquinone methyltransferase / 2-methoxy-6-polyprenyl-1,4-benzoquinol methylase: DK389_01165.
(8) 5-Methoxy-2-methyl-3-(all-trans-polyprenyl)benzene-1,4-diol => 3-Demethylubiquinol. Reaction R12067. No gene is listed for this step.
(9) 3-Demethylubiquinol => Ubiquinol. S-Adenosyl-L-methionine + 3-Demethylubiquinol <=> S-Adenosyl-L-homocysteine + Ubiquinol (R12657, EC 2.1.1.64). Catalysed by 2-polyprenyl-6-hydroxyphenyl methylase / 3-demethylubiquinone-9 3-methyltransferase: DK389_17285.

Reaction sequence 14 (genes listed for only part of it)
(1) D-Erythrose 4-phosphate <=> 4-Phospho-D-erythronate. Reaction R01825. No gene is listed for this step.
(2) 4-Phospho-D-erythronate <=> 2-Oxo-3-hydroxy-4-phosphobutanoate. Reaction R04210. No gene is listed for this step.
(3) 2-Oxo-3-hydroxy-4-phosphobutanoate <=> O-Phospho-4-hydroxy-L-threonine. O-Phospho-4-hydroxy-L-threonine + 2-Oxoglutarate <=> 2-Oxo-3-hydroxy-4-phosphobutanoate + L-Glutamate (R05085, EC 2.6.1.52). Catalysed by phosphoserine aminotransferase: DK389_00705.
(4) O-Phospho-4-hydroxy-L-threonine => 2-Amino-3-oxo-4-phosphonooxybutyrate. O-Phospho-4-hydroxy-L-threonine + NAD+ <=> 2-Amino-3-oxo-4-phosphonooxybutyrate + NADH + H+ (R05681, EC 1.1.1.262). Catalysed by 4-hydroxythreonine-4-phosphate dehydrogenase: DK389_17430.
(5) 2-Amino-3-oxo-4-phosphonooxybutyrate => 3-Amino-2-oxopropyl phosphate. 2-Amino-3-oxo-4-phosphonooxybutyrate <=> 3-Amino-2-oxopropyl phosphate + CO2 (R07406, EC 1.1.1.262). Catalysed by 4-hydroxythreonine-4-phosphate dehydrogenase: DK389_17430.
(6) 3-Amino-2-oxopropyl phosphate => Pyridoxine phosphate. 3-Amino-2-oxopropyl phosphate + 1-Deoxy-D-xylulose 5-phosphate <=> Pyridoxine phosphate + Orthophosphate + 2 H2O (R05838, EC 2.6.99.2). Catalysed by pyridoxine 5-phosphate synthase: DK389_16590.
(7) Pyridoxine phosphate => Pyridoxal phosphate. Pyridoxine phosphate + Oxygen <=> Hydrogen peroxide + Pyridoxal phosphate (R00278, EC 1.4.3.5). Catalysed by pyridoxamine 5'-phosphate oxidase: pdxH (DK389_20180).

Reaction sequence 15 (genes listed for only part of it)
(1) L-Valine <=> 3-Methyl-2-oxobutanoic acid. L-Valine + 2-Oxoglutarate <=> 3-Methyl-2-oxobutanoic acid + L-Glutamate (R01214, EC 2.6.1.42). Catalysed by branched-chain amino acid aminotransferase: DK389_07295, DK389_11900, DK389_27270.
(2) 3-Methyl-2-oxobutanoic acid => 2-Dehydropantoate. 5,10-Methylenetetrahydrofolate + 3-Methyl-2-oxobutanoic acid + H2O <=> Tetrahydrofolate + 2-Dehydropantoate (R01226, EC 2.1.2.11). Catalysed by 3-methyl-2-oxobutanoate hydroxymethyltransferase: panB (DK389_02740), panB (DK389_09940).
(3) 2-Dehydropantoate => (R)-Pantoate. (R)-Pantoate + NADP+ <=> 2-Dehydropantoate + NADPH + H+ (R02472, EC 1.1.1.169). Catalysed by 2-dehydropantoate 2-reductase: DK389_04355, DK389_05190, DK389_10925.
(4) New starting compound: L-Aspartate => beta-Alanine. Reaction R00489. No gene is listed for this step.
(5) (R)-Pantoate + beta-Alanine => Pantothenate. ATP + (R)-Pantoate + beta-Alanine <=> AMP + Diphosphate + Pantothenate (R02473, EC 6.3.2.1). Catalysed by pantoate--beta-alanine ligase: DK389_11145.

Reaction sequence 16 (genes listed for only part of it)
(1) Pimeloyl-[acyl-carrier protein] => 8-Amino-7-oxononanoate. Pimeloyl-[acyl-carrier protein] + L-Alanine <=> 8-Amino-7-oxononanoate + Acyl-carrier protein + CO2 (R10124, EC 2.3.1.47). Catalysed by 8-amino-7-oxononanoate synthase: DK389_19340.
(2) New starting compound: Pimeloyl-CoA => 8-Amino-7-oxononanoate. Pimeloyl-CoA + L-Alanine <=> 8-Amino-7-oxononanoate + CoA + CO2 (R03210, EC 2.3.1.47). Catalysed by 8-amino-7-oxononanoate synthase: DK389_19340.
(3) 8-Amino-7-oxononanoate => 7,8-Diaminononanoate. Reaction R03231. No gene is listed for this step.
(4) 7,8-Diaminononanoate => Dethiobiotin. ATP + 7,8-Diaminononanoate + CO2 <=> ADP + Orthophosphate + Dethiobiotin (R03182, EC 6.3.3.3). Catalysed by dethiobiotin synthetase: bioD (DK389_11745).
(5) Dethiobiotin => Biotin. Dethiobiotin + Sulfur donor + 2 S-Adenosyl-L-methionine + 2 e- + 2 H+ <=> Biotin + 2 L-Methionine + 2 5'-Deoxyadenosine (R01078, EC 2.8.1.6). Catalysed by biotin synthase: bioB (DK389_18985).

Reaction sequence 17 (genes listed for only part of it)
(1) IMP => N6-(1,2-Dicarboxyethyl)-AMP. GTP + IMP + L-Aspartate <=> GDP + Orthophosphate + N6-(1,2-Dicarboxyethyl)-AMP (R01135, EC 6.3.4.4). Catalysed by adenylosuccinate synthase: DK389_06545.
(2) N6-(1,2-Dicarboxyethyl)-AMP => AMP. N6-(1,2-Dicarboxyethyl)-AMP <=> Fumarate + AMP (R01083, EC 4.3.2.2). Catalysed by adenylosuccinate lyase: DK389_06520.
(3) AMP => ADP. Reaction R00127 or R00333. No gene is listed for this step.
(4) ADP => ATP. ATP + NDP <=> ADP + Nucleoside triphosphate (R00331, EC 2.7.4.6). Catalysed by nucleoside-diphosphate kinase: DK389_20435.

Reaction sequence 18 (genes listed for only part of it)
(1) L-Aspartate => Iminoaspartate. Reaction R00481 or R07410 or R07407. No gene is listed for this step.
(2) Iminoaspartate => Quinolinate. Reaction R04292. No gene is listed for this step.
(3) Quinolinate => Nicotinate D-ribonucleotide. Nicotinate D-ribonucleotide + Diphosphate + CO2 <=> Quinolinate + 5-Phospho-alpha-D-ribose 1-diphosphate (R03348, EC 2.4.2.19). Catalysed by nicotinate-nucleotide pyrophosphorylase (carboxylating): DK389_01890.
(4) Nicotinate D-ribonucleotide => Deamino-NAD+. ATP + Nicotinate D-ribonucleotide <=> Diphosphate + Deamino-NAD+ (R03005, EC 2.7.7.18). Catalysed by nicotinate-nucleotide adenylyltransferase: DK389_18340.
(5) Deamino-NAD+ => NAD+. ATP + Deamino-NAD+ + L-Glutamine + H2O <=> AMP + Diphosphate + NAD+ + L-Glutamate (R00257, EC 6.3.5.1). Catalysed by NAD+ synthase (glutamine-hydrolysing): DK389_29890.

Reaction sequence 19 (genes listed for only part of it)
(1) Pantothenate => D-4'-Phosphopantothenate. ATP + Pantothenate <=> ADP + D-4'-Phosphopantothenate (R03018, EC 2.7.1.33). Catalysed by type I pantothenate kinase: DK389_00550.
(2) D-4'-Phosphopantothenate => (R)-4'-Phosphopantothenoyl-L-cysteine. Reaction R04230 or R04231. No gene is listed for this step.
(3) (R)-4'-Phosphopantothenoyl-L-cysteine => Pantetheine 4'-phosphate. Reaction R03269. No gene is listed for this step.
(4) Pantetheine 4'-phosphate => Dephospho-CoA. ATP + Pantetheine 4'-phosphate <=> Diphosphate + Dephospho-CoA (R03035, EC 2.7.7.3). Catalysed by pantetheine-phosphate adenylyltransferase: DK389_00470.
(5) Dephospho-CoA => CoA. ATP + Dephospho-CoA <=> ADP + CoA (R00130, EC 2.7.1.24). Catalysed by dephospho-CoA kinase: DK389_11165.

Further reactions
- Demethylmenaquinol => Menaquinol. Demethylmenaquinol + S-Adenosyl-L-methionine <=> Menaquinol + S-Adenosyl-L-homocysteine (R09736, EC 2.1.1.163). Catalysed by demethylmenaquinone methyltransferase / 2-methoxy-6-polyprenyl-1,4-benzoquinol methylase: DK389_01165.
- Coproporphyrin III => Fe-coproporphyrin III. Fe-coproporphyrin III + 2 H+ <=> Coproporphyrin III + Fe2+ (R11329, EC 4.99.1.9). Catalysed by protoporphyrin/coproporphyrin ferrochelatase: DK389_10845.
- Glycine => 5-Aminolevulinate. Succinyl-CoA + Glycine <=> 5-Aminolevulinate + CoA + CO2 (R00830, EC 2.3.1.37). Catalysed by 5-aminolevulinate synthase: hemA (DK389_01010), hemA (DK389_02390), hemA (DK389_05920), hemA (DK389_11040).
- Sirohydrochlorin => Siroheme. Siroheme + 2 H+ <=> Fe2+ + Sirohydrochlorin (R02864, EC 4.99.1.4). Catalysed by uroporphyrin-III C-methyltransferase / precorrin-2 dehydrogenase / sirohydrochlorin ferrochelatase: cobA.
- D-Glucose 1-phosphate => UDP-glucose. UTP + D-Glucose 1-phosphate <=> Diphosphate + UDP-glucose (R00289, EC 2.7.7.9). Catalysed by UTP--glucose-1-phosphate uridylyltransferase: DK389_00185.
- L-Gulonate => L-Gulono-1,4-lactone. L-Gulono-1,4-lactone + H2O <=> L-Gulonate (R02933, EC 3.1.1.17). Catalysed by gluconolactonase: DK389_05660, DK389_31160, DK389_31480.
- L-Glutamine => Carbamoyl phosphate. 2 ATP + L-Glutamine + HCO3- + H2O <=> 2 ADP + Orthophosphate + L-Glutamate + Carbamoyl phosphate (R00575, EC 6.3.5.5). Catalysed by carbamoyl-phosphate synthase large subunit: DK389_17495; carbamoyl-phosphate synthase small subunit: DK389_17505.
- Carbamoyl phosphate => N-Carbamoyl-L-aspartate. Carbamoyl phosphate + L-Aspartate <=> Orthophosphate + N-Carbamoyl-L-aspartate (R01397, EC 2.1.3.2). Catalysed by aspartate carbamoyltransferase catalytic subunit: pyrB (DK389_20345).
- N-Carbamoyl-L-aspartate => (S)-Dihydroorotate. (S)-Dihydroorotate + H2O <=> N-Carbamoyl-L-aspartate (R01993, EC 3.5.2.3). Catalysed by dihydroorotase: DK389_20150, DK389_20350.
- (S)-Dihydroorotate => Orotate. (S)-Dihydroorotate + Quinone <=> Orotate + Hydroquinone (R01868, EC 1.3.5.2). Catalysed by dihydroorotate dehydrogenase: DK389_17400.
- Orotidine 5'-phosphate => UMP. Orotidine 5'-phosphate <=> UMP + CO2 (R00965, EC 4.1.1.23). Catalysed by orotidine-5'-phosphate decarboxylase: DK389_15105.
- D-Glyceraldehyde 3-phosphate => (5-Formylfuran-3-yl)methyl phosphate. (5-Formylfuran-3-yl)methyl phosphate + Orthophosphate + 2 H2O <=> 2 D-Glyceraldehyde 3-phosphate (R10935, EC 4.2.3.153). Catalysed by (5-formylfuran-3-yl)methyl phosphate synthase: DK389_20720.
- [5-(Aminomethyl)furan-3-yl]methyl phosphate => [5-(Aminomethyl)furan-3-yl]methyl diphosphate. [5-(Aminomethyl)furan-3-yl]methyl phosphate + ATP <=> [5-(Aminomethyl)furan-3-yl]methyl diphosphate + ADP (R11039, EC 2.7.4.31). Catalysed by 5-(aminomethyl)-3-furanmethanol phosphate kinase: DK389_20715.
- 8-Amino-7-(carboxyamino)nonanoate => Dethiobiotin. 8-Amino-7-(carboxyamino)nonanoate + ATP <=> Dethiobiotin + ADP + Orthophosphate (R12934, EC 6.3.3.3). Catalysed by dethiobiotin synthetase: bioD.
- Chorismate => 4-Amino-4-deoxychorismate. Chorismate + L-Glutamine <=> 4-Amino-4-deoxychorismate + L-Glutamate (R01716, EC 2.6.1.85). Catalysed by para-aminobenzoate synthetase component II: DK389_27275; para-aminobenzoate synthetase component I: pabB (DK389_27280).
- Phylloquinone => Phylloquinol. Phylloquinone + NADH + H+ <=> Phylloquinol + NAD+ (R03816, EC 1.6.5.2). Catalysed by NAD(P)H dehydrogenase (quinone): DK389_02940; NAD(P)H dehydrogenase (quinone): DK389_01435, DK389_26925.
- Heme O => Heme A. Heme O + H2O + 2 Acceptor <=> Heme A + 2 Reduced acceptor (R07412, EC 1.17.99.9). Catalysed by heme a synthase: DK389_20815.
- GTP => 7,8-Dihydroneopterin 3'-triphosphate. GTP + H2O <=> 7,8-Dihydroneopterin 3'-triphosphate + Formate (R00424, EC 3.5.4.16). Catalysed by GTP cyclohydrolase IA: folE (DK389_29540).
- 7,8-Dihydroneopterin 3'-triphosphate => 6-Pyruvoyltetrahydropterin. 7,8-Dihydroneopterin 3'-triphosphate <=> 6-Pyruvoyltetrahydropterin + Triphosphate (R04286, EC 4.2.3.12). Catalysed by 6-pyruvoyltetrahydropterin/6-carboxytetrahydropterin synthase: queD (DK389_02700).
- 4-Methyl-5-(2-phosphooxyethyl)thiazole + 4-Amino-5-hydroxymethyl-2-methylpyrimidine diphosphate => Thiamin monophosphate. 4-Amino-5-hydroxymethyl-2-methylpyrimidine diphosphate + 4-Methyl-5-(2-phosphooxyethyl)thiazole <=> Diphosphate + Thiamin monophosphate (R03223, EC 2.5.1.3). Catalysed by thiamine-phosphate pyrophosphorylase: thiE, DK389_03690, DK389_17545.
- Menaquinone => Menaquinol. Menaquinone + H+ + NADH <=> Menaquinol + NAD+ (R02964, EC 1.6.5.2). Catalysed by NAD(P)H dehydrogenase (quinone): DK389_02940; NAD(P)H dehydrogenase (quinone): DK389_01435, DK389_26925.
- NAD+ => NADP+. ATP + NAD+ <=> ADP + NADP+ (R00104, EC 2.7.1.23). Catalysed by NAD+ kinase: DK389_29470.
- 6-Hydroxymethyl-7,8-dihydropterin diphosphate => N-[(7,8-Dihydropterin-6-yl)methyl]-4-(beta-D-ribofuranosyl)aniline 5'-phosphate. 6-Hydroxymethyl-7,8-dihydropterin diphosphate + 4-(beta-D-Ribofuranosyl)aniline 5'-phosphate <=> N-[(7,8-Dihydropterin-6-yl)methyl]-4-(beta-D-ribofuranosyl)aniline 5'-phosphate + Diphosphate (R10339, EC 2.5.1.105). Catalysed by 7,8-dihydropterin-6-yl-methyl-4-(beta-D-ribofuranosyl)aminobenzene 5'-phosphate synthase: DK389_28035, DK389_29050.
- Dihydrofolate <=> Folate. Dihydrofolate + NAD+ <=> Folate + NADH + H+ (R02235, EC 1.5.1.3). Catalysed by dihydrofolate reductase: DK389_17075.
- Folate => Tetrahydrofolate. Tetrahydrofolate + 2 NAD+ <=> Folate + 2 NADH + 2 H+ (R00937, EC 1.5.1.3). Catalysed by dihydrofolate reductase: DK389_17075.
- Tetrahydrofolate <=> THF-L-glutamate. ATP + Tetrahydrofolate + L-Glutamate <=> ADP + Orthophosphate + THF-L-glutamate (R00942, EC 6.3.2.17). Catalysed by dihydrofolate synthase / folylpolyglutamate synthase: DK389_12945.
- Folate => Tetrahydrofolate. Tetrahydrofolate + 2 NADP+ <=> Folate + 2 NADPH + 2 H+ (R00940, EC 1.5.1.3). Catalysed by dihydrofolate reductase: DK389_17075.
- Dihydrofolate <=> Folate. Dihydrofolate + NADP+ <=> Folate + NADPH + H+ (R02236, EC 1.5.1.3). Catalysed by dihydrofolate reductase: DK389_17075.
- UDP-glucuronate <=> UDP-D-galacturonate (R01385, EC 5.1.3.6). Catalysed by UDP-glucuronate 4-epimerase: DK389_08355, DK389_24100.
- Thiamine => 5-(2-Hydroxyethyl)-4-methylthiazole + 4-Amino-5-hydroxymethyl-2-methylpyrimidine. Thiamine + H2O <=> 4-Amino-5-hydroxymethyl-2-methylpyrimidine + 5-(2-Hydroxyethyl)-4-methylthiazole + H+ (R02133, EC 3.5.99.2). Catalysed by thiaminase (transcriptional activator TenA): DK389_03435.
- 4-Amino-5-hydroxymethyl-2-methylpyrimidine => 4-Amino-2-methyl-5-(phosphooxymethyl)pyrimidine. ATP + 4-Amino-5-hydroxymethyl-2-methylpyrimidine <=> ADP + 4-Amino-2-methyl-5-(phosphooxymethyl)pyrimidine (R03471, EC 2.7.1.49). Catalysed by hydroxymethylpyrimidine/phosphomethylpyrimidine kinase: thiD.
- Enzyme N6-(dihydrolipoyl)lysine <=> Enzyme N6-(lipoyl)lysine. Enzyme N6-(dihydrolipoyl)lysine + NAD+ <=> Enzyme N6-(lipoyl)lysine + NADH + H+ (R07618, EC 1.8.1.4). Catalysed by dihydrolipoyl dehydrogenase: DK389_01125, DK389_12430, lpdA (DK389_26210).
- Pyridoxal <=> Pyridoxal phosphate. ATP + Pyridoxal <=> ADP + Pyridoxal phosphate (R00174, EC 2.7.1.35). Catalysed by pyridoxine kinase: DK389_10145.
- L-Methionine => S-Adenosyl-L-methionine. Orthophosphate + Diphosphate + S-Adenosyl-L-methionine <=> ATP + L-Methionine + H2O (R00177, EC 2.5.1.6). Catalysed by S-adenosylmethionine synthetase: DK389_10045.
- Nicotinate => Nicotinate D-ribonucleotide. Nicotinate D-ribonucleotide + Diphosphate + ADP + Orthophosphate <=> Nicotinate + 5-Phospho-alpha-D-ribose 1-diphosphate + ATP + H2O + H+ (R01724, EC 6.3.4.21). Catalysed by nicotinate phosphoribosyltransferase: DK389_00435.
- Cob(I)alamin => Cobamide coenzyme. ATP + Cob(I)alamin <=> Triphosphate + Cobamide coenzyme (R01492, EC 2.5.1.17). Catalysed by cob(I)alamin adenosyltransferase: DK389_15695; cob(I)alamin adenosyltransferase: cobO.
- Pyridoxine <=> Pyridoxine phosphate. ATP + Pyridoxine <=> ADP + Pyridoxine phosphate (R01909, EC 2.7.1.35). Catalysed by pyridoxine kinase: DK389_10145.
- 7,8-Dihydromethanopterin => 5,6,7,8-Tetrahydromethanopterin. 5,6,7,8-Tetrahydromethanopterin + NADP+ <=> 7,8-Dihydromethanopterin + H+ + NADPH (R03388, EC 1.5.1.47). Catalysed by dihydromethanopterin reductase: DK389_16520.
- 5,6,7,8-Tetrahydromethanopterin => Tetrahydrosarcinapterin. ATP + 5,6,7,8-Tetrahydromethanopterin + L-Glutamate <=> ADP + Orthophosphate + Tetrahydrosarcinapterin (R09594, EC 6.3.2.33). Catalysed by tetrahydromethanopterin:alpha-L-glutamate ligase: DK389_20660.
- L-Cysteine => [Enzyme]-S-sulfanylcysteine. [Enzyme]-cysteine + L-Cysteine <=> [Enzyme]-S-sulfanylcysteine + L-Alanine (R07460, EC 2.8.1.7). Catalysed by cysteine desulfurase: DK389_20265.
- Reduced FMN => Dimethylbenzimidazole. Reduced FMN + Oxygen <=> Dimethylbenzimidazole + D-Erythrose 4-phosphate + H2O (R09083, EC 1.13.11.79). Catalysed by 5,6-dimethylbenzimidazole synthase: bluB (DK389_19950).
- 7,8-Dihydrobiopterin => Tetrahydrobiopterin. Tetrahydrobiopterin + NADP+ <=> 7,8-Dihydrobiopterin + NADPH + H+ (R11765, EC 1.5.1.3). Catalysed by dihydrofolate reductase: DK389_17075.
- THF-polyglutamate <=> THF-polyglutamate. ATP + THF-polyglutamate(n) + L-Glutamate <=> ADP + Orthophosphate + THF-polyglutamate(n+1) (R04241, EC 6.3.2.17). Catalysed by dihydrofolate synthase / folylpolyglutamate synthase: DK389_12945.

The pathway described above: Biosynthesis of cofactors - Methylobacterium durans
KEGG pathway mets01240

Modules complete in this genome
- Pyrimidine ribonucleotide biosynthesis, UMP => UDP/UTP,CDP/CTP (M00052)
- C1-unit interconversion, prokaryotes (M00140)
- Lipoic acid biosynthesis, plants and bacteria, octanoyl-ACP => dihydrolipoyl-E2/H (M00881)
- Molybdenum cofactor biosynthesis, GTP => molybdenum cofactor (M00880)
